A KEGG organism pathway
Organism: Vagococcus zengguangii (Prokaryotes > Bacteria > Bacilli > Vagococcus)
Genes are placed on KEGG's reference pathway by orthology. The organism may not use every step.
Only part of this genome's gene assignments is listed here.

Reaction sequence 1 (genes listed for only part of it)
(1) Acetyl-[acyl-carrier protein] + Malonyl-[acyl-carrier protein] => Acetoacetyl-[acp]. Acetyl-[acyl-carrier protein] + Malonyl-[acyl-carrier protein] <=> Acetoacetyl-[acp] + CO2 + Acyl-carrier protein (R04355, EC 2.3.1.179). Catalysed by 3-oxoacyl-[acyl-carrier-protein] synthase II: fabF (FA707_03015).
(2) Acetoacetyl-[acp] => (3R)-3-Hydroxybutanoyl-[acyl-carrier protein]. Reaction R04533.
(3) (3R)-3-Hydroxybutanoyl-[acyl-carrier protein] => But-2-enoyl-[acyl-carrier protein]. (3R)-3-Hydroxybutanoyl-[acyl-carrier protein] <=> But-2-enoyl-[acyl-carrier protein] + H2O (R04428, EC 4.2.1.59). Catalysed by 3-hydroxyacyl-[acyl-carrier-protein] dehydratase: fabZ (FA707_03025).
(4) But-2-enoyl-[acyl-carrier protein] => Butyryl-[acp]. Butyryl-[acp] + NAD+ <=> But-2-enoyl-[acyl-carrier protein] + NADH + H+ (R04429, EC 1.3.1.9). Catalysed by enoyl-[acyl-carrier protein] reductase II: fabK (FA707_03000).
(5) Butyryl-[acp] + Malonyl-[acyl-carrier protein] => 3-Oxohexanoyl-[acp]. Butyryl-[acp] + Malonyl-[acyl-carrier protein] <=> 3-Oxohexanoyl-[acp] + CO2 + Acyl-carrier protein (R04952, EC 2.3.1.179). Catalysed by 3-oxoacyl-[acyl-carrier-protein] synthase II: fabF.
(6) 3-Oxohexanoyl-[acp] => (3R)-3-Hydroxyhexanoyl-[acyl-carrier protein]. Reaction R04953.
(7) (3R)-3-Hydroxyhexanoyl-[acyl-carrier protein] => trans-Hex-2-enoyl-[acp]. (3R)-3-Hydroxyhexanoyl-[acyl-carrier protein] <=> trans-Hex-2-enoyl-[acp] + H2O (R04954, EC 4.2.1.59). Catalysed by 3-hydroxyacyl-[acyl-carrier-protein] dehydratase: fabZ.
(8) trans-Hex-2-enoyl-[acp] => Hexanoyl-[acp]. Hexanoyl-[acp] + NAD+ <=> trans-Hex-2-enoyl-[acp] + NADH + H+ (R04955, EC 1.3.1.9). Catalysed by enoyl-[acyl-carrier protein] reductase II: fabK.
(9) Hexanoyl-[acp] + Malonyl-[acyl-carrier protein] => 3-Oxooctanoyl-[acp]. Hexanoyl-[acp] + Malonyl-[acyl-carrier protein] <=> 3-Oxooctanoyl-[acp] + CO2 + Acyl-carrier protein (R04957, EC 2.3.1.179). Catalysed by 3-oxoacyl-[acyl-carrier-protein] synthase II: fabF.
(10) 3-Oxooctanoyl-[acp] => (3R)-3-Hydroxyoctanoyl-[acyl-carrier protein]. Reaction R04536.
(11) (3R)-3-Hydroxyoctanoyl-[acyl-carrier protein] => trans-Oct-2-enoyl-[acp]. (3R)-3-Hydroxyoctanoyl-[acyl-carrier protein] <=> trans-Oct-2-enoyl-[acp] + H2O (R04537, EC 4.2.1.59). Catalysed by 3-hydroxyacyl-[acyl-carrier-protein] dehydratase: fabZ.
(12) trans-Oct-2-enoyl-[acp] => Octanoyl-[acp]. Octanoyl-[acp] + NAD+ <=> trans-Oct-2-enoyl-[acp] + NADH + H+ (R04958, EC 1.3.1.9). Catalysed by enoyl-[acyl-carrier protein] reductase II: fabK.
(13) Octanoyl-[acp] + Malonyl-[acyl-carrier protein] => 3-Oxodecanoyl-[acp]. Octanoyl-[acp] + Malonyl-[acyl-carrier protein] <=> 3-Oxodecanoyl-[acp] + CO2 + Acyl-carrier protein (R04960, EC 2.3.1.179). Catalysed by 3-oxoacyl-[acyl-carrier-protein] synthase II: fabF.
(14) 3-Oxodecanoyl-[acp] => (3R)-3-Hydroxydecanoyl-[acyl-carrier protein]. Reaction R04534.
(15) (3R)-3-Hydroxydecanoyl-[acyl-carrier protein] => trans-Dec-2-enoyl-[acp]. (3R)-3-Hydroxydecanoyl-[acyl-carrier protein] <=> trans-Dec-2-enoyl-[acp] + H2O (R04535, EC 4.2.1.59). Catalysed by 3-hydroxyacyl-[acyl-carrier-protein] dehydratase: fabZ.
(16) trans-Dec-2-enoyl-[acp] => Decanoyl-[acp]. Decanoyl-[acp] + NAD+ <=> trans-Dec-2-enoyl-[acp] + NADH + H+ (R04961, EC 1.3.1.9). Catalysed by enoyl-[acyl-carrier protein] reductase II: fabK.
(17) Decanoyl-[acp] + Malonyl-[acyl-carrier protein] => 3-Oxododecanoyl-[acp]. Decanoyl-[acp] + Malonyl-[acyl-carrier protein] <=> 3-Oxododecanoyl-[acp] + CO2 + Acyl-carrier protein (R04963, EC 2.3.1.179). Catalysed by 3-oxoacyl-[acyl-carrier-protein] synthase II: fabF.
(18) 3-Oxododecanoyl-[acp] => (3R)-3-Hydroxydodecanoyl-[acyl-carrier protein]. Reaction R04964.
(19) (3R)-3-Hydroxydodecanoyl-[acyl-carrier protein] => trans-Dodec-2-enoyl-[acp]. (3R)-3-Hydroxydodecanoyl-[acyl-carrier protein] <=> trans-Dodec-2-enoyl-[acp] + H2O (R04965, EC 4.2.1.59). Catalysed by 3-hydroxyacyl-[acyl-carrier-protein] dehydratase: fabZ.
(20) trans-Dodec-2-enoyl-[acp] => Dodecanoyl-[acyl-carrier protein]. Dodecanoyl-[acyl-carrier protein] + NAD+ <=> trans-Dodec-2-enoyl-[acp] + NADH + H+ (R04724, EC 1.3.1.9). Catalysed by enoyl-[acyl-carrier protein] reductase II: fabK.
(21) Dodecanoyl-[acyl-carrier protein] + Malonyl-[acyl-carrier protein] => 3-Oxotetradecanoyl-[acp]. Dodecanoyl-[acyl-carrier protein] + Malonyl-[acyl-carrier protein] <=> 3-Oxotetradecanoyl-[acp] + CO2 + Acyl-carrier protein (R04726, EC 2.3.1.179). Catalysed by 3-oxoacyl-[acyl-carrier-protein] synthase II: fabF.
(22) 3-Oxotetradecanoyl-[acp] => (3R)-3-Hydroxytetradecanoyl-[acyl-carrier protein]. Reaction R04566.
(23) (3R)-3-Hydroxytetradecanoyl-[acyl-carrier protein] => trans-Tetradec-2-enoyl-[acp]. (3R)-3-Hydroxytetradecanoyl-[acyl-carrier protein] <=> trans-Tetradec-2-enoyl-[acp] + H2O (R04568, EC 4.2.1.59). Catalysed by 3-hydroxyacyl-[acyl-carrier-protein] dehydratase: fabZ.
(24) trans-Tetradec-2-enoyl-[acp] => Tetradecanoyl-[acp]. Tetradecanoyl-[acp] + NAD+ <=> trans-Tetradec-2-enoyl-[acp] + NADH + H+ (R04966, EC 1.3.1.9). Catalysed by enoyl-[acyl-carrier protein] reductase II: fabK.
(25) Tetradecanoyl-[acp] + Malonyl-[acyl-carrier protein] => 3-Oxohexadecanoyl-[acp]. Tetradecanoyl-[acp] + Malonyl-[acyl-carrier protein] <=> 3-Oxohexadecanoyl-[acp] + CO2 + Acyl-carrier protein (R04968, EC 2.3.1.179). Catalysed by 3-oxoacyl-[acyl-carrier-protein] synthase II: fabF.
(26) 3-Oxohexadecanoyl-[acp] => (3R)-3-Hydroxypalmitoyl-[acyl-carrier protein]. Reaction R04543.
(27) (3R)-3-Hydroxypalmitoyl-[acyl-carrier protein] => trans-Hexadec-2-enoyl-[acp]. (3R)-3-Hydroxypalmitoyl-[acyl-carrier protein] <=> trans-Hexadec-2-enoyl-[acp] + H2O (R04544, EC 4.2.1.59). Catalysed by 3-hydroxyacyl-[acyl-carrier-protein] dehydratase: fabZ.
(28) trans-Hexadec-2-enoyl-[acp] => Hexadecanoyl-[acp]. Hexadecanoyl-[acp] + NAD+ <=> trans-Hexadec-2-enoyl-[acp] + NADH + H+ (R04969, EC 1.3.1.9). Catalysed by enoyl-[acyl-carrier protein] reductase II: fabK.

Reaction sequence 2 (genes listed for only part of it)
(1) Acetyl-CoA => Malonyl-CoA. ATP + Acetyl-CoA + HCO3- <=> ADP + Orthophosphate + Malonyl-CoA (R00742, EC 6.4.1.2). Catalysed by acetyl-CoA carboxylase, biotin carboxylase subunit: accC (FA707_03030); acetyl-CoA carboxylase carboxyl transferase subunit beta: FA707_03035; acetyl-CoA carboxylase biotin carboxyl carrier protein: accB (FA707_03020).
(2) Malonyl-CoA => Malonyl-[acyl-carrier protein]. Malonyl-CoA + Acyl-carrier protein <=> CoA + Malonyl-[acyl-carrier protein] (R01626, EC 2.3.1.39). Catalysed by [acyl-carrier-protein] S-malonyltransferase: fabD (FA707_03005).
(3) From the substrate of step 1: Acetyl-CoA => Acetyl-[acyl-carrier protein]. Reaction R01624.
(4) Acetyl-[acyl-carrier protein] + Malonyl-[acyl-carrier protein] => Acetoacetyl-[acp]. Reaction R04355 (fabF), as in step 1 of reaction sequence 1.
Alternative to steps 3-4: Acetyl-CoA + Malonyl-[acyl-carrier protein] => Acetoacetyl-[acp]. Acetyl-CoA + Malonyl-[acyl-carrier protein] <=> Acetoacetyl-[acp] + CoA + CO2 (R10707, EC 2.3.1.180). Catalysed by 3-oxoacyl-[acyl-carrier-protein] synthase III: FA707_02990.

Further reactions
3-Oxohexanoyl-CoA <=> Butanoyl-CoA + Acetyl-CoA. Acetyl-CoA + Butanoyl-CoA <=> CoA + 3-Oxohexanoyl-CoA (R01177, EC 2.3.1.9). Catalysed by acetyl-CoA C-acetyltransferase: FA707_00630, FA707_01600, FA707_06225.
Acetoacetyl-CoA <=> Acetyl-CoA. 2 Acetyl-CoA <=> CoA + Acetoacetyl-CoA (R00238, EC 2.3.1.9). Catalysed by acetyl-CoA C-acetyltransferase: FA707_00630, FA707_01600, FA707_06225.
Hexadecanoyl-[acp] => 3-Oxostearoyl-[acp]. Hexadecanoyl-[acp] + Malonyl-[acyl-carrier protein] <=> 3-Oxostearoyl-[acp] + Acyl-carrier protein + CO2 (R07762, EC 2.3.1.179). Catalysed by 3-oxoacyl-[acyl-carrier-protein] synthase II: fabF.
(3R)-3-Hydroxyoctadecanoyl-[acyl-carrier protein] => (2E)-Octadecenoyl-[acp]. (3R)-3-Hydroxyoctadecanoyl-[acyl-carrier protein] <=> (2E)-Octadecenoyl-[acp] + H2O (R07764, EC 2.3.1.-, 4.2.1.-). Catalysed by 3-hydroxyacyl-[acyl-carrier-protein] dehydratase: fabZ.
(2E)-Octadecenoyl-[acp] => Octadecanoyl-[acyl-carrier protein]. (2E)-Octadecenoyl-[acp] + NADH + H+ <=> Octadecanoyl-[acyl-carrier protein] + NAD+ (R07765, EC 1.3.1.9). Catalysed by enoyl-[acyl-carrier protein] reductase II: fabK.

This pathway is Fatty acid metabolism - Vagococcus zengguangii.
KEGG pathway vao01212
Class: Pathway map

Modules complete in this genome
Fatty acid biosynthesis, elongation (M00083)
